A KEGG organism pathway
Organism: Akanthomyces muscarius (Eukaryotes > Fungi > Ascomycetes > Sordariomycetes) (part 2 of 9)
Projected from a reference pathway through KEGG orthologs, so not all of it need apply to this organism.

Reaction sequence 7
8) (R)-3-Hydroxy-3-methyl-2-oxopentanoate => (R)-2,3-Dihydroxy-3-methylpentanoate. (R)-2,3-Dihydroxy-3-methylpentanoate + NADP+ <=> (R)-3-Hydroxy-3-methyl-2-oxopentanoate + NADPH + H+ (R05068, EC 1.1.1.86). Catalysed by ketol-acid reductoisomerase: LMH87_004878.
9) (R)-2,3-Dihydroxy-3-methylpentanoate <=> (S)-3-Methyl-2-oxopentanoic acid. (R)-2,3-Dihydroxy-3-methylpentanoate <=> (S)-3-Methyl-2-oxopentanoic acid + H2O (R05070, EC 4.2.1.9). Catalysed by dihydroxy-acid dehydratase: LMH87_003107, LMH87_007793.
10) (S)-3-Methyl-2-oxopentanoic acid <=> L-Isoleucine. L-Isoleucine + 2-Oxoglutarate <=> (S)-3-Methyl-2-oxopentanoic acid + L-Glutamate (R02199, EC 2.6.1.42). Catalysed by branched-chain amino acid aminotransferase: LMH87_000043, LMH87_006722, LMH87_009196, LMH87_010289.

Reaction sequence 8
1) 5-Phospho-alpha-D-ribose 1-diphosphate <=> 1-(5-Phospho-D-ribosyl)-ATP. 1-(5-Phospho-D-ribosyl)-ATP + Diphosphate <=> ATP + 5-Phospho-alpha-D-ribose 1-diphosphate (R01071, EC 2.4.2.17). Catalysed by ATP phosphoribosyltransferase: LMH87_012036.
2) 1-(5-Phospho-D-ribosyl)-ATP <=> Phosphoribosyl-AMP. 1-(5-Phospho-D-ribosyl)-ATP + H2O <=> Phosphoribosyl-AMP + Diphosphate (R04035, EC 3.6.1.31). Catalysed by phosphoribosyl-ATP pyrophosphohydrolase / phosphoribosyl-AMP cyclohydrolase / histidinol dehydrogenase: LMH87_006108.
3) Phosphoribosyl-AMP <=> 5-(5-Phospho-D-ribosylaminoformimino)-1-(5-phosphoribosyl)-imidazole-4-carboxamide. Phosphoribosyl-AMP + H2O <=> 5-(5-Phospho-D-ribosylaminoformimino)-1-(5-phosphoribosyl)-imidazole-4-carboxamide (R04037, EC 3.5.4.19). Catalysed by phosphoribosyl-ATP pyrophosphohydrolase / phosphoribosyl-AMP cyclohydrolase / histidinol dehydrogenase: LMH87_006108.
4) 5-(5-Phospho-D-ribosylaminoformimino)-1-(5-phosphoribosyl)-imidazole-4-carboxamide <=> N-(5'-Phospho-D-1'-ribulosylformimino)-5-amino-1-(5''-phospho-D-ribosyl)-4-imidazolecarboxamide (R04640, EC 5.3.1.16). Catalysed by phosphoribosylformimino-5-aminoimidazole carboxamide ribotide isomerase: LMH87_004233.
5) N-(5'-Phospho-D-1'-ribulosylformimino)-5-amino-1-(5''-phospho-D-ribosyl)-4-imidazolecarboxamide <=> D-erythro-1-(Imidazol-4-yl)glycerol 3-phosphate. N-(5'-Phospho-D-1'-ribulosylformimino)-5-amino-1-(5''-phospho-D-ribosyl)-4-imidazolecarboxamide + L-Glutamine <=> D-erythro-1-(Imidazol-4-yl)glycerol 3-phosphate + 1-(5'-Phosphoribosyl)-5-amino-4-imidazolecarboxamide + L-Glutamate (R04558, EC 4.3.2.10). Catalysed by imidazole glycerol-phosphate synthase: LMH87_009154.
6) D-erythro-1-(Imidazol-4-yl)glycerol 3-phosphate <=> 3-(Imidazol-4-yl)-2-oxopropyl phosphate. D-erythro-1-(Imidazol-4-yl)glycerol 3-phosphate <=> 3-(Imidazol-4-yl)-2-oxopropyl phosphate + H2O (R03457, EC 4.2.1.19). Catalysed by imidazoleglycerol-phosphate dehydratase: LMH87_002568.
7) 3-(Imidazol-4-yl)-2-oxopropyl phosphate <=> L-Histidinol phosphate. L-Histidinol phosphate + 2-Oxoglutarate <=> 3-(Imidazol-4-yl)-2-oxopropyl phosphate + L-Glutamate (R03243, EC 2.6.1.9). Catalysed by histidinol-phosphate aminotransferase: LMH87_006352.
8) L-Histidinol phosphate <=> L-Histidinol. L-Histidinol phosphate + H2O <=> L-Histidinol + Orthophosphate (R03013, EC 3.1.3.15). Catalysed by histidinol-phosphatase (PHP family): LMH87_009942.
9) L-Histidinol <=> L-Histidinal. L-Histidinol + NAD+ <=> L-Histidinal + NADH + H+ (R03012, EC 1.1.1.23). Catalysed by phosphoribosyl-ATP pyrophosphohydrolase / phosphoribosyl-AMP cyclohydrolase / histidinol dehydrogenase: LMH87_006108.
10) L-Histidinal <=> L-Histidine. L-Histidinal + H2O + NAD+ <=> L-Histidine + NADH + H+ (R01163, EC 1.1.1.23). Catalysed by phosphoribosyl-ATP pyrophosphohydrolase / phosphoribosyl-AMP cyclohydrolase / histidinol dehydrogenase: LMH87_006108.

Reaction sequence 9
1) 2-Oxoglutarate + Acetyl-CoA <=> (R)-2-Hydroxybutane-1,2,4-tricarboxylate. Acetyl-CoA + H2O + 2-Oxoglutarate <=> (R)-2-Hydroxybutane-1,2,4-tricarboxylate + CoA (R00271, EC 2.3.3.14). Catalysed by homocitrate synthase: LMH87_005390.
2) (R)-2-Hydroxybutane-1,2,4-tricarboxylate <=> (Z)-But-1-ene-1,2,4-tricarboxylate. (R)-2-Hydroxybutane-1,2,4-tricarboxylate <=> (Z)-But-1-ene-1,2,4-tricarboxylate + H2O (R03444, EC 4.2.1.-). Catalysed by homoaconitase: LMH87_003321.
3) (Z)-But-1-ene-1,2,4-tricarboxylate <=> Homoisocitrate. Homoisocitrate <=> (Z)-But-1-ene-1,2,4-tricarboxylate + H2O (R04371, EC 4.2.1.36). Catalysed by homoaconitate hydratase: LMH87_002766.
4) Homoisocitrate <=> 2-Oxoadipate. Homoisocitrate + NAD+ <=> 2-Oxoadipate + CO2 + NADH + H+ (R01934, EC 1.1.1.87). Catalysed by homoisocitrate dehydrogenase: LMH87_005376.
5) 2-Oxoadipate <=> L-2-Aminoadipate. L-2-Aminoadipate + 2-Oxoglutarate <=> 2-Oxoadipate + L-Glutamate (R01939, EC 2.6.1.39). Catalysed by aromatic amino acid aminotransferase I / 2-aminoadipate transaminase: LMH87_008267, LMH87_012115.
6) L-2-Aminoadipate <=> L-2-Aminoadipate adenylate. L-2-Aminoadipate + ATP <=> L-2-Aminoadipate adenylate + Diphosphate (R03098, EC 1.2.1.95). Catalysed by L-2-aminoadipate reductase: LMH87_002803.
7) L-2-Aminoadipate adenylate <=> alpha-Aminoadipoyl-S-acyl enzyme. L-2-Aminoadipate adenylate + Holo-Lys2 <=> alpha-Aminoadipoyl-S-acyl enzyme + AMP (R04863, EC 1.2.1.95). Catalysed by L-2-aminoadipate reductase: LMH87_002803.
8) alpha-Aminoadipoyl-S-acyl enzyme <=> L-2-Aminoadipate 6-semialdehyde. alpha-Aminoadipoyl-S-acyl enzyme + NADPH + H+ <=> L-2-Aminoadipate 6-semialdehyde + Holo-Lys2 + NADP+ (R04390, EC 1.2.1.95). Catalysed by L-2-aminoadipate reductase: LMH87_002803.
9) L-2-Aminoadipate 6-semialdehyde <=> N6-(L-1,3-Dicarboxypropyl)-L-lysine. N6-(L-1,3-Dicarboxypropyl)-L-lysine + NADP+ + H2O <=> L-Glutamate + L-2-Aminoadipate 6-semialdehyde + NADPH + H+ (R02315, EC 1.5.1.10). Catalysed by saccharopine dehydrogenase (NADP+, L-glutamate forming): LMH87_000649.
10) N6-(L-1,3-Dicarboxypropyl)-L-lysine <=> L-Lysine. N6-(L-1,3-Dicarboxypropyl)-L-lysine + NAD+ + H2O <=> L-Lysine + 2-Oxoglutarate + NADH + H+ (R00715, EC 1.5.1.7). Catalysed by saccharopine dehydrogenase (NAD+, L-lysine forming): LMH87_004323.

Reaction sequence 10
1) alpha-D-Glucose <=> alpha-D-Glucose 6-phosphate. ATP + alpha-D-Glucose <=> ADP + alpha-D-Glucose 6-phosphate (R01786, EC 2.7.1.1). Catalysed by hexokinase: LMH87_001363, LMH87_002294, LMH87_005151, LMH87_009112.
2) alpha-D-Glucose 6-phosphate <=> D-Fructose 6-phosphate. Reaction R13199 (LMH87_010053), as in step 9 of reaction sequence 6.
3) D-Fructose 6-phosphate <=> D-Fructose 1,6-bisphosphate. ATP + D-Fructose 6-phosphate <=> ADP + D-Fructose 1,6-bisphosphate (R00756, EC 2.7.1.11). Catalysed by 6-phosphofructokinase 1: LMH87_004305.
4) D-Fructose 1,6-bisphosphate <=> Glycerone phosphate + D-Glyceraldehyde 3-phosphate (R01068, EC 4.1.2.13). Catalysed by fructose-bisphosphate aldolase, class II: LMH87_001011, LMH87_001274, LMH87_002842, LMH87_004796.
5) Glycerone phosphate <=> D-Glyceraldehyde 3-phosphate. D-Glyceraldehyde 3-phosphate <=> Glycerone phosphate (R01015, EC 5.3.1.1). Catalysed by triosephosphate isomerase (TIM): LMH87_003447, LMH87_003630.
6) D-Glyceraldehyde 3-phosphate <=> 3-Phospho-D-glyceroyl phosphate. D-Glyceraldehyde 3-phosphate + Orthophosphate + NAD+ <=> 3-Phospho-D-glyceroyl phosphate + NADH + H+ (R01061, EC 1.2.1.12). Catalysed by glyceraldehyde 3-phosphate dehydrogenase (phosphorylating): LMH87_011563.
7) 3-Phospho-D-glyceroyl phosphate <=> 3-Phospho-D-glycerate. ATP + 3-Phospho-D-glycerate <=> ADP + 3-Phospho-D-glyceroyl phosphate (R01512, EC 2.7.2.3). Catalysed by phosphoglycerate kinase: LMH87_001289.
8) 3-Phospho-D-glycerate <=> 2-Phospho-D-glycerate. 2-Phospho-D-glycerate <=> 3-Phospho-D-glycerate (R01518, EC 5.4.2.11, 5.4.2.12). Catalysed by 2,3-bisphosphoglycerate-dependent phosphoglycerate mutase: LMH87_001348; 2,3-bisphosphoglycerate-independent phosphoglycerate mutase: LMH87_005442.
9) 2-Phospho-D-glycerate <=> Phosphoenolpyruvate. 2-Phospho-D-glycerate <=> Phosphoenolpyruvate + H2O (R00658, EC 4.2.1.11). Catalysed by enolase 1/2/3: LMH87_012054.
10) Phosphoenolpyruvate <=> Pyruvate. ATP + Pyruvate <=> ADP + Phosphoenolpyruvate (R00200, EC 2.7.1.40). Catalysed by pyruvate kinase: LMH87_005340.

Reaction sequence 11
1) L-Leucine <=> 4-Methyl-2-oxopentanoate. L-Leucine + 2-Oxoglutarate <=> 4-Methyl-2-oxopentanoate + L-Glutamate (R01090, EC 2.6.1.42). Catalysed by branched-chain amino acid aminotransferase: LMH87_000043, LMH87_006722, LMH87_009196, LMH87_010289.
2) 4-Methyl-2-oxopentanoate + Enzyme N6-(lipoyl)lysine => [Dihydrolipoyllysine-residue (2-methylpropanoyl)transferase] S-(3-methylbutanoyl)dihydrolipoyllysine. 4-Methyl-2-oxopentanoate + Thiamin diphosphate <=> 3-Methyl-1-hydroxybutyl-ThPP + CO2 (R07601, EC 1.2.4.4). Catalysed by 2-oxoisovalerate dehydrogenase E1 component subunit alpha: LMH87_000615; 2-oxoisovalerate dehydrogenase E1 component subunit beta: LMH87_009095. Then: 3-Methyl-1-hydroxybutyl-ThPP + Enzyme N6-(lipoyl)lysine <=> [Dihydrolipoyllysine-residue (2-methylpropanoyl)transferase] S-(3-methylbutanoyl)dihydrolipoyllysine + Thiamin diphosphate (R07602, EC 1.2.4.4). Catalysed by 2-oxoisovalerate dehydrogenase E1 component subunit alpha: LMH87_000615; 2-oxoisovalerate dehydrogenase E1 component subunit beta: LMH87_009095.
3) [Dihydrolipoyllysine-residue (2-methylpropanoyl)transferase] S-(3-methylbutanoyl)dihydrolipoyllysine <=> 3-Methylbutanoyl-CoA + Enzyme N6-(dihydrolipoyl)lysine. 3-Methylbutanoyl-CoA + Enzyme N6-(dihydrolipoyl)lysine <=> CoA + [Dihydrolipoyllysine-residue (2-methylpropanoyl)transferase] S-(3-methylbutanoyl)dihydrolipoyllysine (R04097, EC 2.3.1.168). Catalysed by 2-oxoisovalerate dehydrogenase E2 component (dihydrolipoyl transacylase): LMH87_005509.
4) Enzyme N6-(dihydrolipoyl)lysine <=> Enzyme N6-(lipoyl)lysine. Reaction R07618 (LMH87_005806), as in step 6 of reaction sequence 5.
5) From the product of step 3: 3-Methylbutanoyl-CoA <=> 3-Methylcrotonyl-CoA. 3-Methylbutanoyl-CoA + FAD <=> 3-Methylcrotonyl-CoA + FADH2 (R04095, EC 1.3.8.4, 1.3.8.7). Catalysed by acyl-CoA dehydrogenase: LMH87_002699, LMH87_011150; isovaleryl-CoA dehydrogenase: LMH87_002230.
6) 3-Methylcrotonyl-CoA <=> 3-Methylglutaconyl-CoA. ATP + 3-Methylcrotonyl-CoA + HCO3- <=> ADP + Orthophosphate + 3-Methylglutaconyl-CoA (R04138, EC 6.4.1.4). Catalysed by 3-methylcrotonyl-CoA carboxylase alpha subunit: LMH87_002170; 3-methylcrotonyl-CoA carboxylase beta subunit: LMH87_002229.
7) 3-Methylglutaconyl-CoA <=> (S)-3-Hydroxy-3-methylglutaryl-CoA. (S)-3-Hydroxy-3-methylglutaryl-CoA <=> 3-Methylglutaconyl-CoA + H2O (R02085, EC 4.2.1.18). Catalysed by methylglutaconyl-CoA hydratase: LMH87_004683.
8) (S)-3-Hydroxy-3-methylglutaryl-CoA <=> Acetoacetate. (S)-3-Hydroxy-3-methylglutaryl-CoA <=> Acetyl-CoA + Acetoacetate (R01360, EC 4.1.3.4). Catalysed by hydroxymethylglutaryl-CoA lyase: LMH87_011263.

Reaction sequence 12 (genes listed for only part of it)
1) L-Aspartate <=> 4-Phospho-L-aspartate. ATP + L-Aspartate <=> ADP + 4-Phospho-L-aspartate (R00480, EC 2.7.2.4). Catalysed by aspartate kinase: LMH87_004574, LMH87_007864.
2) 4-Phospho-L-aspartate <=> L-Aspartate 4-semialdehyde. L-Aspartate 4-semialdehyde + Orthophosphate + NADP+ <=> 4-Phospho-L-aspartate + NADPH + H+ (R02291, EC 1.2.1.11). Catalysed by aspartate-semialdehyde dehydrogenase: LMH87_002351.
3) L-Aspartate 4-semialdehyde <=> L-Homoserine. L-Homoserine + NAD+ <=> L-Aspartate 4-semialdehyde + NADH + H+ (R01773, EC 1.1.1.3). Catalysed by homoserine dehydrogenase: LMH87_000592. Alternatively: L-Homoserine + NADP+ <=> L-Aspartate 4-semialdehyde + NADPH + H+ (R01775, EC 1.1.1.3). Catalysed by homoserine dehydrogenase: LMH87_000592.
4) L-Homoserine <=> O-Succinyl-L-homoserine. Succinyl-CoA + L-Homoserine <=> CoA + O-Succinyl-L-homoserine (R01777, EC 2.3.1.46). Catalysed by homoserine O-acetyltransferase/O-succinyltransferase: LMH87_010030.
5) O-Succinyl-L-homoserine <=> L-Cystathionine. O-Succinyl-L-homoserine + L-Cysteine <=> L-Cystathionine + Succinate (R03260, EC 2.5.1.48). Catalysed by cystathionine gamma-synthase: LMH87_005794, LMH87_007863.
6) From the product of step 3: L-Homoserine <=> O-Phospho-L-homoserine. ATP + L-Homoserine <=> ADP + O-Phospho-L-homoserine (R01771, EC 2.7.1.39). Catalysed by homoserine kinase: LMH87_007896.
7) O-Phospho-L-homoserine <=> L-Cystathionine. Reaction R13363. No gene is listed for this step.
8) L-Cystathionine <=> L-Homocysteine. L-Cystathionine + H2O <=> L-Homocysteine + Ammonia + Pyruvate (R01286, EC 4.4.1.13). Catalysed by cysteine-S-conjugate beta-lyase: LMH87_006993.
9) L-Homocysteine <=> L-Methionine. 5-Methyltetrahydropteroyltri-L-glutamate + L-Homocysteine <=> Tetrahydropteroyltri-L-glutamate + L-Methionine (R04405, EC 2.1.1.14). Catalysed by 5-methyltetrahydropteroyltriglutamate--homocysteine methyltransferase: LMH87_000271.

Reaction sequence 13
1) ADP <=> dADP. dADP + Thioredoxin disulfide + H2O <=> Thioredoxin + ADP (R02017, EC 1.17.4.1). Catalysed by ribonucleoside-diphosphate reductase subunit M1: LMH87_003415; ribonucleoside-diphosphate reductase subunit M2: LMH87_008144.
2) dADP <=> dATP. ATP + dADP <=> ADP + dATP (R01137, EC 2.7.4.6). Catalysed by nucleoside-diphosphate kinase: LMH87_007312.
3) New starting compound: GDP <=> dGDP. dGDP + Thioredoxin disulfide + H2O <=> GDP + Thioredoxin (R02019, EC 1.17.4.1). Catalysed by ribonucleoside-diphosphate reductase subunit M1: LMH87_003415; ribonucleoside-diphosphate reductase subunit M2: LMH87_008144.
4) dGDP <=> dGTP. ATP + dGDP <=> ADP + dGTP (R01857, EC 2.7.4.6). Catalysed by nucleoside-diphosphate kinase: LMH87_007312.
5) New starting compound: CDP <=> dCDP. dCDP + Thioredoxin disulfide + H2O <=> Thioredoxin + CDP (R02024, EC 1.17.4.1). Catalysed by ribonucleoside-diphosphate reductase subunit M1: LMH87_003415; ribonucleoside-diphosphate reductase subunit M2: LMH87_008144.
6) dCDP <=> dCTP. ATP + dCDP <=> ADP + dCTP (R02326, EC 2.7.4.6). Catalysed by nucleoside-diphosphate kinase: LMH87_007312.
7) New starting compound: UDP <=> dUDP. dUDP + Thioredoxin disulfide + H2O <=> Thioredoxin + UDP (R02018, EC 1.17.4.1). Catalysed by ribonucleoside-diphosphate reductase subunit M1: LMH87_003415; ribonucleoside-diphosphate reductase subunit M2: LMH87_008144.
8) dUDP <=> dUTP. ATP + dUDP <=> ADP + dUTP (R02331, EC 2.7.4.6). Catalysed by nucleoside-diphosphate kinase: LMH87_007312.

Reaction sequence 14
1) Oxaloacetate <=> Phosphoenolpyruvate. ATP + Oxaloacetate <=> ADP + Phosphoenolpyruvate + CO2 (R00341, EC 4.1.1.49). Catalysed by phosphoenolpyruvate carboxykinase (ATP): LMH87_011405.
2) Phosphoenolpyruvate <=> 2-Phospho-D-glycerate. Reaction R00658 (LMH87_012054), as in step 9 of reaction sequence 10.
3) 2-Phospho-D-glycerate <=> 3-Phospho-D-glycerate. Reaction R01518 (LMH87_001348, LMH87_005442), as in step 8 of reaction sequence 10.
4) 3-Phospho-D-glycerate <=> 3-Phospho-D-glyceroyl phosphate. Reaction R01512 (LMH87_001289), as in step 7 of reaction sequence 10.
5) 3-Phospho-D-glyceroyl phosphate <=> D-Glyceraldehyde 3-phosphate. Reaction R01061 (LMH87_011563), as in step 6 of reaction sequence 10.
6) D-Glyceraldehyde 3-phosphate <=> Glycerone phosphate. Reaction R01015 (LMH87_003447, LMH87_003630), as in step 5 of reaction sequence 10.
7) Glycerone phosphate + D-Glyceraldehyde 3-phosphate <=> D-Fructose 1,6-bisphosphate. Reaction R01068 (LMH87_001011, LMH87_001274, LMH87_002842, LMH87_004796), as in step 4 of reaction sequence 10.
8) D-Fructose 1,6-bisphosphate <=> D-Fructose 6-phosphate. D-Fructose 1,6-bisphosphate + H2O <=> D-Fructose 6-phosphate + Orthophosphate (R00762, EC 3.1.3.11). Catalysed by fructose-1,6-bisphosphatase I: LMH87_000596.

Reaction sequence 15
1) Glycine <=> 5-Aminolevulinate. Succinyl-CoA + Glycine <=> 5-Aminolevulinate + CoA + CO2 (R00830, EC 2.3.1.37). Catalysed by 5-aminolevulinate synthase: LMH87_004188.
2) 5-Aminolevulinate <=> Porphobilinogen. 2 5-Aminolevulinate <=> Porphobilinogen + 2 H2O (R00036, EC 4.2.1.24). Catalysed by porphobilinogen synthase: LMH87_010450.
3) Porphobilinogen <=> Hydroxymethylbilane. 4 Porphobilinogen + H2O <=> Hydroxymethylbilane + 4 Ammonia (R00084, EC 2.5.1.61). Catalysed by hydroxymethylbilane synthase: LMH87_002207, LMH87_010874.
4) Hydroxymethylbilane <=> Uroporphyrinogen III. Hydroxymethylbilane <=> Uroporphyrinogen III + H2O (R03165, EC 4.2.1.75). Catalysed by uroporphyrinogen-III synthase: LMH87_005817.
5) Uroporphyrinogen III <=> Coproporphyrinogen III. Uroporphyrinogen III <=> Coproporphyrinogen III + 4 CO2 (R03197, EC 4.1.1.37). Catalysed by uroporphyrinogen decarboxylase: LMH87_012040.
6) Coproporphyrinogen III <=> Protoporphyrinogen IX. Coproporphyrinogen III + Oxygen <=> Protoporphyrinogen IX + 2 CO2 + 2 H2O (R03220, EC 1.3.3.3). Catalysed by coproporphyrinogen III oxidase: LMH87_009821.
7) Protoporphyrinogen IX <=> Protoporphyrin. Protoporphyrinogen IX + 3 Oxygen <=> Protoporphyrin + 3 Hydrogen peroxide (R03222, EC 1.3.3.4). Catalysed by protoporphyrinogen/coproporphyrinogen III oxidase: LMH87_012119.
8) Protoporphyrin <=> Heme. Protoporphyrin + Fe2+ <=> Heme + 2 H+ (R00310, EC 4.98.1.1). Catalysed by protoporphyrin/coproporphyrin ferrochelatase: LMH87_006930.

Reaction sequence 16
1) L-Tryptophan <=> L-Formylkynurenine. L-Tryptophan + Oxygen <=> L-Formylkynurenine (R00678, EC 1.13.11.52). Catalysed by indoleamine 2,3-dioxygenase: LMH87_007130, LMH87_007825, LMH87_008562, LMH87_012010.
2) L-Formylkynurenine <=> L-Kynurenine. L-Formylkynurenine + H2O <=> Formate + L-Kynurenine (R01959, EC 3.5.1.9). Catalysed by kynurenine formamidase: LMH87_004394.
3) L-Kynurenine <=> 3-Hydroxy-L-kynurenine. L-Kynurenine + Oxygen + NADPH + H+ <=> 3-Hydroxy-L-kynurenine + NADP+ + H2O (R01960, EC 1.14.13.9). Catalysed by kynurenine 3-monooxygenase: LMH87_005379.
4) 3-Hydroxy-L-kynurenine <=> 3-Hydroxyanthranilate. 3-Hydroxy-L-kynurenine + H2O <=> 3-Hydroxyanthranilate + L-Alanine (R02668, EC 3.7.1.3). Catalysed by kynureninase: LMH87_007129, LMH87_008564.
5) 3-Hydroxyanthranilate <=> 2-Amino-3-carboxymuconate semialdehyde. 3-Hydroxyanthranilate + Oxygen <=> 2-Amino-3-carboxymuconate semialdehyde (R02665, EC 1.13.11.6). Catalysed by 3-hydroxyanthranilate 3,4-dioxygenase: LMH87_003707.
6) 2-Amino-3-carboxymuconate semialdehyde <=> Quinolinate. Quinolinate + H2O <=> 2-Amino-3-carboxymuconate semialdehyde (R04293). Non-enzymatic.
7) Quinolinate <=> Nicotinate D-ribonucleotide. Nicotinate D-ribonucleotide + Diphosphate + CO2 <=> Quinolinate + 5-Phospho-alpha-D-ribose 1-diphosphate (R03348, EC 2.4.2.19). Catalysed by nicotinate-nucleotide pyrophosphorylase (carboxylating): LMH87_011230.
8) Nicotinate D-ribonucleotide <=> Deamino-NAD+. ATP + Nicotinate D-ribonucleotide <=> Diphosphate + Deamino-NAD+ (R03005, EC 2.7.7.1, 2.7.7.18). Catalysed by nicotinamide mononucleotide adenylyltransferase: LMH87_010305, LMH87_012111; nicotinamide-nucleotide adenylyltransferase: LMH87_003276.
9) Deamino-NAD+ <=> NAD+. ATP + Deamino-NAD+ + L-Glutamine + H2O <=> AMP + Diphosphate + NAD+ + L-Glutamate (R00257, EC 6.3.5.1). Catalysed by NAD+ synthase (glutamine-hydrolysing): LMH87_011432.

Reaction sequence 17
1) Phosphoenolpyruvate + D-Erythrose 4-phosphate <=> 2-Dehydro-3-deoxy-D-arabino-heptonate 7-phosphate. Phosphoenolpyruvate + D-Erythrose 4-phosphate + H2O <=> 2-Dehydro-3-deoxy-D-arabino-heptonate 7-phosphate + Orthophosphate (R01826, EC 2.5.1.54). Catalysed by 3-deoxy-7-phosphoheptulonate synthase: LMH87_005190, LMH87_005412, LMH87_011127.
2) 2-Dehydro-3-deoxy-D-arabino-heptonate 7-phosphate <=> 3-Dehydroquinate. 2-Dehydro-3-deoxy-D-arabino-heptonate 7-phosphate <=> 3-Dehydroquinate + Orthophosphate (R03083, EC 4.2.3.4). Catalysed by 3-dehydroquinate synthase: LMH87_011813; pentafunctional AROM polypeptide: LMH87_009792.
3) 3-Dehydroquinate <=> 3-Dehydroshikimate. 3-Dehydroquinate <=> 3-Dehydroshikimate + H2O (R03084, EC 4.2.1.10). Catalysed by 3-dehydroquinate dehydratase I: LMH87_000957; 3-dehydroquinate dehydratase II: LMH87_005399; pentafunctional AROM polypeptide: LMH87_009792.
4) 3-Dehydroshikimate <=> Shikimate. Shikimate + NADP+ <=> 3-Dehydroshikimate + NADPH + H+ (R02413, EC 1.1.1.25). Catalysed by pentafunctional AROM polypeptide: LMH87_009792.
5) Shikimate <=> Shikimate 3-phosphate. ATP + Shikimate <=> ADP + Shikimate 3-phosphate (R02412, EC 2.7.1.71). Catalysed by pentafunctional AROM polypeptide: LMH87_009792.
6) Shikimate 3-phosphate <=> 5-O-(1-Carboxyvinyl)-3-phosphoshikimate. Phosphoenolpyruvate + Shikimate 3-phosphate <=> Orthophosphate + 5-O-(1-Carboxyvinyl)-3-phosphoshikimate (R03460, EC 2.5.1.19). Catalysed by pentafunctional AROM polypeptide: LMH87_009792.
7) 5-O-(1-Carboxyvinyl)-3-phosphoshikimate <=> Chorismate. 5-O-(1-Carboxyvinyl)-3-phosphoshikimate <=> Chorismate + Orthophosphate (R01714, EC 4.2.3.5). Catalysed by chorismate synthase: LMH87_003254.

Reaction sequence 18
1) Acetyl-CoA <=> Acetoacetyl-CoA. Reaction R00238 (LMH87_006188, LMH87_006821, LMH87_003465, LMH87_011300), as in step 28 of reaction sequence 2.
2) Acetoacetyl-CoA + Acetyl-CoA <=> (S)-3-Hydroxy-3-methylglutaryl-CoA. (S)-3-Hydroxy-3-methylglutaryl-CoA + CoA <=> Acetyl-CoA + H2O + Acetoacetyl-CoA (R01978, EC 2.3.3.10). Catalysed by hydroxymethylglutaryl-CoA synthase: LMH87_000551.
3) (S)-3-Hydroxy-3-methylglutaryl-CoA <=> (R)-Mevalonate. (R)-Mevalonate + CoA + 2 NADP+ <=> (S)-3-Hydroxy-3-methylglutaryl-CoA + 2 NADPH + 2 H+ (R02082, EC 1.1.1.34). Catalysed by hydroxymethylglutaryl-CoA reductase (NADPH): LMH87_007408.
4) (R)-Mevalonate <=> (R)-5-Phosphomevalonate. ATP + (R)-Mevalonate <=> ADP + (R)-5-Phosphomevalonate (R02245, EC 2.7.1.36). Catalysed by mevalonate kinase: LMH87_002938.
5) (R)-5-Phosphomevalonate <=> (R)-5-Diphosphomevalonate. ATP + (R)-5-Phosphomevalonate <=> ADP + (R)-5-Diphosphomevalonate (R03245, EC 2.7.4.2). Catalysed by phosphomevalonate kinase: LMH87_006170.
6) (R)-5-Diphosphomevalonate <=> Isopentenyl diphosphate. ATP + (R)-5-Diphosphomevalonate <=> ADP + Orthophosphate + Isopentenyl diphosphate + CO2 (R01121, EC 4.1.1.33). Catalysed by diphosphomevalonate decarboxylase: LMH87_000326.
7) Isopentenyl diphosphate <=> Dimethylallyl diphosphate (R01123, EC 5.3.3.2). Catalysed by isopentenyl-diphosphate Delta-isomerase: LMH87_006639.

Reaction sequence 19
1) Chorismate <=> Anthranilate. Chorismate + Ammonia <=> Anthranilate + Pyruvate + H2O (R00985, EC 4.1.3.27). Catalysed by anthranilate synthase component I: LMH87_009633; anthranilate synthase / indole-3-glycerol phosphate synthase / phosphoribosylanthranilate isomerase: LMH87_011678. Alternatively: Chorismate + L-Glutamine <=> Anthranilate + Pyruvate + L-Glutamate (R00986, EC 4.1.3.27). Catalysed by anthranilate synthase component I: LMH87_009633; anthranilate synthase / indole-3-glycerol phosphate synthase / phosphoribosylanthranilate isomerase: LMH87_011678.
2) Anthranilate <=> N-(5-Phospho-D-ribosyl)anthranilate. N-(5-Phospho-D-ribosyl)anthranilate + Diphosphate <=> Anthranilate + 5-Phospho-alpha-D-ribose 1-diphosphate (R01073, EC 2.4.2.18). Catalysed by anthranilate phosphoribosyltransferase: LMH87_004624.
3) N-(5-Phospho-D-ribosyl)anthranilate <=> 1-(2-Carboxyphenylamino)-1-deoxy-D-ribulose 5-phosphate (R03509, EC 5.3.1.24). Catalysed by anthranilate synthase / indole-3-glycerol phosphate synthase / phosphoribosylanthranilate isomerase: LMH87_011678.
4) 1-(2-Carboxyphenylamino)-1-deoxy-D-ribulose 5-phosphate <=> Indoleglycerol phosphate. 1-(2-Carboxyphenylamino)-1-deoxy-D-ribulose 5-phosphate <=> Indoleglycerol phosphate + CO2 + H2O (R03508, EC 4.1.1.48). Catalysed by anthranilate synthase / indole-3-glycerol phosphate synthase / phosphoribosylanthranilate isomerase: LMH87_011678.
5) Indoleglycerol phosphate <=> L-Tryptophan. L-Serine + Indoleglycerol phosphate <=> L-Tryptophan + D-Glyceraldehyde 3-phosphate + H2O (R02722, EC 4.2.1.20). Catalysed by tryptophan synthase: LMH87_009824.

Reaction sequence 20
1) L-Glutamate <=> N-Acetyl-L-glutamate. Acetyl-CoA + L-Glutamate <=> CoA + N-Acetyl-L-glutamate (R00259, EC 2.3.1.1). Catalysed by amino-acid N-acetyltransferase: LMH87_006999; glutamate N-acetyltransferase / amino-acid N-acetyltransferase: LMH87_002422.
2) N-Acetyl-L-glutamate <=> N-Acetyl-L-glutamate 5-phosphate. ATP + N-Acetyl-L-glutamate <=> ADP + N-Acetyl-L-glutamate 5-phosphate (R02649, EC 2.7.2.8). Catalysed by N-acetyl-gamma-glutamyl-phosphate reductase / acetylglutamate kinase: LMH87_004705.
3) N-Acetyl-L-glutamate 5-phosphate <=> N-Acetyl-L-glutamate 5-semialdehyde. N-Acetyl-L-glutamate 5-semialdehyde + Orthophosphate + NADP+ <=> N-Acetyl-L-glutamate 5-phosphate + NADPH + H+ (R03443, EC 1.2.1.38). Catalysed by N-acetyl-gamma-glutamyl-phosphate reductase / acetylglutamate kinase: LMH87_004705.
4) N-Acetyl-L-glutamate 5-semialdehyde <=> N-Acetylornithine. N-Acetylornithine + 2-Oxoglutarate <=> N-Acetyl-L-glutamate 5-semialdehyde + L-Glutamate (R02283, EC 2.6.1.11). Catalysed by acetylornithine aminotransferase: LMH87_009466.
5) N-Acetylornithine <=> L-Ornithine. N-Acetylornithine + H2O <=> Acetate + L-Ornithine (R00669, EC 3.5.1.16). Catalysed by acetylornithine deacetylase: LMH87_010317. Alternatively: N-Acetylornithine + L-Glutamate <=> L-Ornithine + N-Acetyl-L-glutamate (R02282, EC 2.3.1.35). Catalysed by glutamate N-acetyltransferase / amino-acid N-acetyltransferase: LMH87_002422.

Reaction sequence 21
1) L-Glutamine <=> Carbamoyl phosphate. 2 ATP + L-Glutamine + HCO3- + H2O <=> 2 ADP + Orthophosphate + L-Glutamate + Carbamoyl phosphate (R00575, EC 6.3.5.5). Catalysed by carbamoyl-phosphate synthase large subunit: LMH87_011487; carbamoyl-phosphate synthase small subunit: LMH87_006693; carbamoyl-phosphate synthase / aspartate carbamoyltransferase: LMH87_006695.
2) Carbamoyl phosphate <=> N-Carbamoyl-L-aspartate. Carbamoyl phosphate + L-Aspartate <=> Orthophosphate + N-Carbamoyl-L-aspartate (R01397, EC 2.1.3.2). Catalysed by carbamoyl-phosphate synthase / aspartate carbamoyltransferase: LMH87_006695.
3) N-Carbamoyl-L-aspartate <=> (S)-Dihydroorotate. (S)-Dihydroorotate + H2O <=> N-Carbamoyl-L-aspartate (R01993, EC 3.5.2.3). Catalysed by dihydroorotase: LMH87_000171.
4) (S)-Dihydroorotate <=> Orotate. (S)-Dihydroorotate + Quinone <=> Orotate + Hydroquinone (R01868, EC 1.3.5.2). Catalysed by dihydroorotate dehydrogenase: LMH87_009895.
5) Orotate + 5-Phospho-alpha-D-ribose 1-diphosphate <=> Orotidine 5'-phosphate. Orotidine 5'-phosphate + Diphosphate <=> Orotate + 5-Phospho-alpha-D-ribose 1-diphosphate (R01870, EC 2.4.2.10). Catalysed by orotate phosphoribosyltransferase: LMH87_006248; uridine monophosphate synthetase: LMH87_011194.
6) Orotidine 5'-phosphate <=> UMP. Orotidine 5'-phosphate <=> UMP + CO2 (R00965, EC 4.1.1.23). Catalysed by orotidine-5'-phosphate decarboxylase: LMH87_002643; uridine monophosphate synthetase: LMH87_011194.

Reaction sequence 22
1) L-Tyrosine <=> 3-(4-Hydroxyphenyl)pyruvate. L-Tyrosine + 2-Oxoglutarate <=> 3-(4-Hydroxyphenyl)pyruvate + L-Glutamate (R00734, EC 2.6.1.1, 2.6.1.5, 2.6.1.57, 2.6.1.9). Catalysed by histidinol-phosphate aminotransferase: LMH87_006352; aromatic amino acid aminotransferase I / 2-aminoadipate transaminase: LMH87_008267, LMH87_012115; aspartate aminotransferase, cytoplasmic: LMH87_006156; aspartate aminotransferase, mitochondrial: LMH87_009827. Alternatively: L-Tyrosine + H2O + Oxygen <=> 3-(4-Hydroxyphenyl)pyruvate + Ammonia + Hydrogen peroxide (R00729, EC 1.4.3.2). Catalysed by L-amino-acid oxidase: LMH87_000626, LMH87_010274.
2) 3-(4-Hydroxyphenyl)pyruvate <=> Homogentisate. 3-(4-Hydroxyphenyl)pyruvate + Oxygen <=> Homogentisate + CO2 (R02521, EC 1.13.11.27). Catalysed by 4-hydroxyphenylpyruvate dioxygenase: LMH87_000513.
3) Homogentisate <=> 4-Maleylacetoacetate. Homogentisate + Oxygen <=> 4-Maleylacetoacetate (R02519, EC 1.13.11.5). Catalysed by homogentisate 1,2-dioxygenase: LMH87_002195, LMH87_011314.
4) 4-Maleylacetoacetate <=> 4-Fumarylacetoacetate (R03181, EC 5.2.1.2). Catalysed by maleylacetoacetate isomerase: LMH87_000412, LMH87_001953.
5) 4-Fumarylacetoacetate <=> Acetoacetate + Fumarate. Acetoacetate + Fumarate <=> 4-Fumarylacetoacetate + H2O (R01364, EC 3.7.1.2). Catalysed by fumarylacetoacetase: LMH87_011429.

Reaction sequence 23
1) Acetyl-CoA + Oxaloacetate <=> Citrate. Reaction R00351 (LMH87_002547, LMH87_009611, LMH87_008060), as in step 1 of reaction sequence 5.
2) Citrate <=> cis-Aconitate. Reaction R01325 (LMH87_005770), as in step 2 of reaction sequence 5.
3) cis-Aconitate <=> Isocitrate. Reaction R01900 (LMH87_005770), as in step 2 of reaction sequence 5.
4) Isocitrate <=> Glyoxylate. Isocitrate <=> Succinate + Glyoxylate (R00479, EC 4.1.3.1). Catalysed by isocitrate/methylisocitrate lyase: LMH87_004063, LMH87_008026.
5) Acetyl-CoA + Glyoxylate <=> (S)-Malate. (S)-Malate + CoA <=> Acetyl-CoA + H2O + Glyoxylate (R00472, EC 2.3.3.9). Catalysed by malate synthase: LMH87_002548.
6) (S)-Malate <=> Oxaloacetate. Reaction R00342 (LMH87_008220, LMH87_011191), as in step 10 of reaction sequence 5.

Reaction sequence 24
1) Propanoyl-CoA <=> Propenoyl-CoA. Propanoyl-CoA + Oxygen <=> Propenoyl-CoA + Hydrogen peroxide (R12356, EC 1.3.3.6). Catalysed by acyl-CoA oxidase: LMH87_001135.
2) Propenoyl-CoA <=> 3-Hydroxypropionyl-CoA. 3-Hydroxypropionyl-CoA <=> Propenoyl-CoA + H2O (R03045, EC 4.2.1.17, 4.2.1.-). Catalysed by enoyl-CoA hydratase: LMH87_003437, LMH87_004149; multifunctional beta-oxidation protein: LMH87_006377.
3) 3-Hydroxypropionyl-CoA <=> 3-Hydroxypropanoate. 3-Hydroxypropanoate + CoA <=> 3-Hydroxypropionyl-CoA + H2O (R03158, EC 3.1.2.4). Catalysed by 3-hydroxyisobutyryl-CoA hydrolase: LMH87_002452.
4) 3-Hydroxypropanoate <=> 3-Oxopropanoate. 3-Hydroxypropanoate + NAD+ <=> 3-Oxopropanoate + NADH + H+ (R01608, EC 1.1.1.59). Catalysed by 3-hydroxyisobutyrate/3-hydroxypropionate dehydrogenase: LMH87_012291.
5) 3-Oxopropanoate <=> Acetyl-CoA. 3-Oxopropanoate + CoA + NAD+ <=> Acetyl-CoA + CO2 + NADH + H+ (R00705, EC 1.2.1.18, 1.2.1.27). Catalysed by malonate-semialdehyde dehydrogenase (acetylating) / methylmalonate-semialdehyde dehydrogenase: LMH87_005168. Alternatively: 3-Oxopropanoate + CoA + NADP+ <=> Acetyl-CoA + CO2 + NADPH + H+ (R00706, EC 1.2.1.18). Catalysed by malonate-semialdehyde dehydrogenase (acetylating) / methylmalonate-semialdehyde dehydrogenase: LMH87_005168.

Reaction sequence 25
1) UDP <=> dUDP. Reaction R02018 (LMH87_003415, LMH87_008144), as in step 7 of reaction sequence 13.
2) dUDP <=> dUTP. Reaction R02331 (LMH87_007312), as in step 8 of reaction sequence 13.
3) dUTP <=> dUMP. dUTP + H2O <=> dUMP + Diphosphate (R02100, EC 3.6.1.23). Catalysed by dUTP diphosphatase: LMH87_005574.
4) dUMP <=> dTMP. dUMP + 5,10-Methylenetetrahydrofolate <=> Dihydrofolate + dTMP (R02101, EC 2.1.1.45). Catalysed by thymidylate synthase: LMH87_007078.
5) dTMP <=> dTDP. ATP + dTMP <=> ADP + dTDP (R02094, EC 2.7.4.9). Catalysed by dTMP kinase: LMH87_010882.
6) dTDP <=> dTTP. ATP + dTDP <=> ADP + dTTP (R02093, EC 2.7.4.6). Catalysed by nucleoside-diphosphate kinase: LMH87_007312.

Reaction sequence 26 (genes listed for only part of it)
1) Glycine + NAD+ <=> ADP-5-ethyl-4-methylthiazole-2-carboxylate. NAD+ + Glycine + [Protein]-L-cysteine <=> ADP-5-ethyl-4-methylthiazole-2-carboxylate + Nicotinamide + [Protein]-dehydroalanine + 3 H2O (R10685, EC 2.4.2.60). Catalysed by cysteine-dependent adenosine diphosphate thiazole synthase: LMH87_003448.
2) ADP-5-ethyl-4-methylthiazole-2-carboxylate <=> 2-(2-Carboxy-4-methylthiazol-5-yl)ethyl phosphate. Reaction R10711. No gene is listed for this step.
3) New starting compound: Pyridoxal phosphate <=> 4-Amino-2-methyl-5-(phosphooxymethyl)pyrimidine. Pyridoxal phosphate + L-Histidine <=> 4-Amino-2-methyl-5-(phosphooxymethyl)pyrimidine (R10686). Catalysed by pyrimidine precursor biosynthesis enzyme: LMH87_009374.
4) 4-Amino-2-methyl-5-(phosphooxymethyl)pyrimidine <=> 4-Amino-5-hydroxymethyl-2-methylpyrimidine diphosphate. ATP + 4-Amino-2-methyl-5-(phosphooxymethyl)pyrimidine <=> ADP + 4-Amino-5-hydroxymethyl-2-methylpyrimidine diphosphate (R04509, EC 2.7.4.7). Catalysed by hydroxymethylpyrimidine/phosphomethylpyrimidine kinase / thiaminase: LMH87_004284, LMH87_010803.

The pathway described above: Metabolic pathways - Akanthomyces muscarius
KEGG pathway amus01100
